Urea cycle in Homo sapiens
Subsystem of refData_noConstraints (opencobra/cobratoolbox), a genome-scale metabolic model of Homo sapiens. It holds 69 reactions and 26 genes.

reaction | equation | compartment | EC | gene rule | PMID
acetylornithine deacetylase | Water + N(2)-acetyl-L-ornithine => acetate + Ornithine | cytosol | 3.5.1.16 | ACY1 | 2006156
RE2644 | Water + N-acetyl-L-asparagine <=> acetate + L-asparagine | cytosol | 3.5.1.15 | ACY3 | 10837925, 8252036
glycine amidinotransferase (c) | Glycine + L-argininium(1+) <=> Ornithine + guanidinoacetic acid | cytosol | 2.1.4.1 | GATM | 8547310
guanidinoacetate N-methyltransferase (c) | S-Adenosyl-L-methionine + guanidinoacetic acid <=> proton + S-Adenosyl-L-homocysteine + creatine | cytosol | 2.1.1.2 | (GAMT) or (GAMT) | 2001229
ATP Creatine kinase (c) | ATP + creatine <=> ADP + N-phosphocreatinate(2-) | cytosol | 2.7.3.2 | (CKB) or (CKM) and (CKB) or (CKM) | 2883200, 3034271
Creatinine synthase | N-phosphocreatinate(2-) => proton + hydrogenphosphate + creatinine | cytosol | - | - | -
Creatine transport to/from mitochondria via diffusion | creatine [cytosol] => creatine [mitochondrion] | several | - | - | 14977199, 3896131
ATP Creatine kinase | ATP + creatine <=> ADP + N-phosphocreatinate(2-) | mitochondrion | 2.7.3.2 | (CKMT1B) or (CKMT2) or (CKMT1A) | 1917943, 2914937
Phosphocreatine transport to/from mitochondria via diffusion | N-phosphocreatinate(2-) [mitochondrion] => N-phosphocreatinate(2-) [cytosol] | several | - | - | 14977199, 3896131
Ornithine Decarboxylase | proton + Ornithine => carbon dioxide + Putrescine | cytosol | 4.1.1.17 | ODC1 | 2317811
spermidine synthase | S-Adenosylmethioninamine + Putrescine => proton + 5-Methylthioadenosine + Spermidine | cytosol | 2.5.1.16 | SRM | 2069720, 8343131
spermine synthase | S-Adenosylmethioninamine + Spermidine => proton + spermine(4+) + 5-Methylthioadenosine | cytosol | 2.5.1.22 | (SMS) or (SRM) | 7546290
RE0688 | Water + O2 + spermine(4+) => Hydrogen peroxide + Ammonium + spermine monoaldehyde | cytosol | 1.4.3.6 | AOC3 | 10047787, 7040832
RE0827 | Water + O2 + spermine monoaldehyde => Hydrogen peroxide + Ammonium + spermine dialdehyde | cytosol | 1.4.3.6 | AOC3 | 10047787, 7040832
RE2335 | Water + Nicotinamide adenine dinucleotide + spermine monoaldehyde <=> 2 proton + Nicotinamide adenine dinucleotide - reduced + spermic acid 1 | cytosol | - | - | 10047787, 7040832
RE0689 | Water + O2 + Spermidine => Hydrogen peroxide + Ammonium + spermidine monoaldehyde 2 | cytosol | 1.4.3.6 | AOC3 | 10047787, 7040832
RE0690 | Water + O2 + spermidine monoaldehyde 2 => Hydrogen peroxide + Ammonium + spermidine dialdehyde | cytosol | 1.4.3.6 | AOC3 | 10047787, 7040832
RE2334 | Water + Nicotinamide adenine dinucleotide + spermidine monoaldehyde 2 <=> 2 proton + Nicotinamide adenine dinucleotide - reduced + isoputreanine | cytosol | - | - | 10047787, 7040832
RE0828 | Water + O2 + Spermidine => Hydrogen peroxide + Ammonium + spermidine monoaldehyde 1 | cytosol | 1.4.3.6 | AOC3 | 10047787, 7040832
RE2333 | Water + Nicotinamide adenine dinucleotide + spermidine monoaldehyde 1 <=> 2 proton + Nicotinamide adenine dinucleotide - reduced + putreanine | cytosol | - | - | 10047787, 7040832
RE3367 | Water + O2 + spermidine monoaldehyde 1 => Hydrogen peroxide + Ammonium + spermidine dialdehyde | cytosol | 1.4.3.6 | AOC3 | 10047787, 7040832
RE1234 | Acetyl-CoA + Spermidine <=> proton + Coenzyme A + N(1)-acetylspermidinium(2+) | cytosol | 2.3.1.57 | - | 10978316
RE1236 | Acetyl-CoA + N(1)-acetylspermidinium(2+) <=> proton + Coenzyme A + N1,N8-diacetylspermidine | cytosol | - | - | -
RE1537 | Water + O2 + N(1)-acetylspermidinium(2+) => Hydrogen peroxide + Putrescine + acetamidopropanal | cytosol | 1.5.3.11 | - | 11454677, 9359869
RE1235 | Acetyl-CoA + Spermidine <=> proton + Coenzyme A + N(8)-acetylspermidinium(2+) | cytosol | - | - | -
RE1897 | Nicotinamide adenine dinucleotide + Spermidine <=> proton + Nicotinamide adenine dinucleotide - reduced + N-[(E)-4-ammoniobutylidene]propane-1,3-diaminium | cytosol | 2.5.1.46 | - | 9188485
RE1898 | N-[(E)-4-ammoniobutylidene]propane-1,3-diaminium <=> trimethylenediaminium + 1-pyrrolinium | cytosol | 2.5.1.46 | - | 9188485
RE1899 | L-lysinium(1+) + Spermidine <=> trimethylenediaminium + deoxyhypusine | cytosol | 2.5.1.46 | - | 9188485
RE0691 | 4-Aminobutanal <=> Water + 1-pyrrolinium | cytosol | 2.6.1.82 | - | 10047787, 7040832
N-acetyl-g-glutamyl-phosphate reductase, irreversible, mitochondrial | proton + Nicotinamide adenine dinucleotide phosphate - reduced + N-acetyl-L-gamma-glutamyl phosphate(3-) => Nicotinamide adenine dinucleotide phosphate + hydrogenphosphate + 2-acetamido-5-oxopentanoate | mitochondrion | 1.2.1.38 | ALDH18A1 | -
arginase | Water + L-argininium(1+) => Ornithine + Urea | cytosol | 3.5.3.1 | (ARG1) or (ARG2) | 1008818
Urea transport via diffusion | Urea [cytosol] <=> Urea [mitochondrion] | several | - | AQP9 | 12096044, 16126913, 9733774
arginase (m) | Water + L-argininium(1+) => Urea + Ornithine | mitochondrion | 3.5.3.1 | ARG2 | 9144563
ornithine carbamoyltransferase, irreversible | Ornithine + Carbamoyl phosphate => proton + hydrogenphosphate + L-citrulline | mitochondrion | 2.1.3.3 | OTC | 12538786, 6372096
ornithine transaminase reversible (m) | 2-Oxoglutarate + Ornithine <=> L-glutamate(1-) + L-Glutamate 5-semialdehyde | mitochondrion | 2.6.1.13 | OAT | 9514741
L-Glutamate 5-semialdehyde:NAD+ oxidoreductase Arginine and proline metabolism EC:1.5.1.12 | Water + Nicotinamide adenine dinucleotide + L-Glutamate 5-semialdehyde <=> 2 proton + Nicotinamide adenine dinucleotide - reduced + L-glutamate(1-) | mitochondrion | 1.5.1.12 | ALDH4A1 | 1286669, 2211729
N-acteylglutamate synthase, mitochondrial | L-glutamate(1-) + Acetyl-CoA => proton + Coenzyme A + N-acetyl-L-glutamate(2-) | mitochondrion | 2.3.1.1 | NAGS | 12459178
glutamate 5-kinase (m) | L-glutamate(1-) + ATP => ADP + L-Glutamate 5-phosphate | mitochondrion | 2.7.2.11 | ALDH18A1 | 10037775
glutamate-5-semialdehyde dehydrogenase (m) | proton + Nicotinamide adenine dinucleotide phosphate - reduced + L-Glutamate 5-phosphate => Nicotinamide adenine dinucleotide phosphate + hydrogenphosphate + L-Glutamate 5-semialdehyde | mitochondrion | 1.2.1.41 | ALDH18A1 | 10037775
L-glutamate 5-semialdehyde dehydratase (spontaneous) | L-Glutamate 5-semialdehyde => Water + proton + 1-Pyrroline-5-carboxylate | cytosol | - | - | 10037775
Sarcosine dehydrogenase (m) | Flavin adenine dinucleotide oxidized + Sarcosine + 5,6,7,8-Tetrahydrofolate => Flavin adenine dinucleotide reduced + Glycine + 5,10-Methylenetetrahydrofolate | mitochondrion | 1.5.99.2 | SARDH | 10444331
Carbon-dioxide:ammonia ligase (ADP-forming,carbamate-phosphorylating) Urea cycle and metabolism of amino groups / Nitrogen metabolism EC:6.3.4.16 | Water + carbon dioxide + 2 ATP + Ammonium => 3 proton + 2 ADP + hydrogenphosphate + Carbamoyl phosphate | mitochondrion | 6.3.4.16 | CPS1 | 15897806, 175068, 2893372, 3886433, 4347313, 7248316
L-Glutamine:pyruvate aminotransferase Glutamate metabolism EC:2.6.1.15 | pyruvate + L-glutamine => L-alanine + 2-oxoglutaramate | cytosol | 2.6.1.15 | - | 12850267, 1296212, 3003500, 4762917, 4797019, 4822504, 5059882
2-Oxoglutaramate amidohydrolase Glutamate metabolism EC:3.5.1.3 | Water + 2-oxoglutaramate => Ammonium + 2-Oxoglutarate | cytosol | 3.5.1.3 | NIT2 | 3003502, 319948, 4436326, 5114531, 894284
RE2034 | 2-Oxoglutarate + (S)-2-Aminobutanoate <=> 2-Oxobutanoate + L-glutamate(1-) | cytosol | 2.6.1.2 | - | 6820415
L-Glutamine:pyruvate aminotransferase Glutamate metabolism EC:2.6.1.15 | pyruvate + L-glutamine => L-alanine + 2-oxoglutaramate | mitochondrion | 2.6.1.15 | - | 12850267, 1296212, 3003500, 4762917, 4797019, 4822504, 5059882
2-Oxoglutaramate amidohydrolase Glutamate metabolism EC:3.5.1.3 | Water + 2-oxoglutaramate => 2-Oxoglutarate + Ammonium | mitochondrion | 3.5.1.3 | NIT2 | 3003502, 319948, 4436326, 5114531, 894284
RE0688 | Water + spermine(4+) + O2 => Ammonium + Hydrogen peroxide + spermine monoaldehyde | extracellular space | 1.4.3.6 | AOC1 | 10047787, 7040832
RE0827 | Water + O2 + spermine monoaldehyde => Ammonium + Hydrogen peroxide + spermine dialdehyde | extracellular space | 1.4.3.6 | AOC1 | 10047787, 7040832
RE0688 | O2 + Water + spermine(4+) => Hydrogen peroxide + Ammonium + spermine monoaldehyde | peroxisome | 1.4.3.6 | AOC1 | 10047787, 7040832
RE0827 | O2 + Water + spermine monoaldehyde => Hydrogen peroxide + Ammonium + spermine dialdehyde | peroxisome | 1.4.3.6 | AOC1 | 10047787, 7040832
RE0689 | Water + O2 + Spermidine => Ammonium + Hydrogen peroxide + spermidine monoaldehyde 2 | extracellular space | 1.4.3.6 | AOC1 | 10047787, 7040832
RE0690 | Water + O2 + spermidine monoaldehyde 2 => Ammonium + Hydrogen peroxide + spermidine dialdehyde | extracellular space | 1.4.3.6 | AOC1 | 10047787, 7040832
RE0828 | Water + O2 + Spermidine => Ammonium + Hydrogen peroxide + spermidine monoaldehyde 1 | extracellular space | 1.4.3.6 | AOC1 | 10047787, 7040832
RE3367 | Water + O2 + spermidine monoaldehyde 1 => Ammonium + Hydrogen peroxide + spermidine dialdehyde | extracellular space | 1.4.3.6 | AOC1 | 10047787, 7040832
RE1238 | Acetyl-CoA + spermine(4+) <=> proton + Coenzyme A + N(1)-acetylsperminium(3+) | peroxisome | 2.3.1.57 | - | 10978316
RE1539 | O2 + Water + N(1)-acetylsperminium(3+) => Hydrogen peroxide + Spermidine + acetamidopropanal | peroxisome | 1.5.3.11 | PAOX | 11454677, 9359869
RE0689 | O2 + Water + Spermidine => Hydrogen peroxide + Ammonium + spermidine monoaldehyde 2 | peroxisome | 1.4.3.6 | AOC1 | 10047787, 7040832
RE0690 | O2 + Water + spermidine monoaldehyde 2 => Hydrogen peroxide + Ammonium + spermidine dialdehyde | peroxisome | 1.4.3.6 | AOC1 | 10047787, 7040832
RE0828 | O2 + Water + Spermidine => Hydrogen peroxide + Ammonium + spermidine monoaldehyde 1 | peroxisome | 1.4.3.6 | AOC1 | 10047787, 7040832
RE3367 | O2 + Water + spermidine monoaldehyde 1 => Hydrogen peroxide + Ammonium + spermidine dialdehyde | peroxisome | 1.4.3.6 | AOC1 | 10047787, 7040832
RE1240 | Acetyl-CoA + N(1)-acetylsperminium(3+) <=> proton + Coenzyme A + N(1),N(12)-diacetylsperminium(2+) | cytosol | - | - | -
RE1538 | Water + O2 + N(1),N(12)-diacetylsperminium(2+) => Hydrogen peroxide + N(1)-acetylspermidinium(2+) + acetamidopropanal | cytosol | 1.5.3.11 | - | 11454677, 9359869
RE1538 | O2 + Water + N(1),N(12)-diacetylsperminium(2+) => Hydrogen peroxide + N(1)-acetylspermidinium(2+) + acetamidopropanal | peroxisome | 1.5.3.11 | PAOX | 11454677, 9359869
RE1537 | O2 + Water + N(1)-acetylspermidinium(2+) => Hydrogen peroxide + Putrescine + acetamidopropanal | peroxisome | 1.5.3.11 | PAOX | 11454677, 9359869
RE1539 | Water + O2 + N(1)-acetylsperminium(3+) => Hydrogen peroxide + Spermidine + acetamidopropanal | cytosol | 1.5.3.11 | - | 11454677, 9359869
RE2032 | Acetyl-CoA + L-asparagine <=> proton + Coenzyme A + N-acetyl-L-asparagine | mitochondrion | 2.3.1.1 | NAGS | 12459178, 12594532
RE2040 | gama-L-glutamyl-L-alpha-aminobutyrate <=> 5-oxoprolinate + (S)-2-Aminobutanoate | cytosol | 2.3.2.4 | - | 2570694, 6150932
RE2041 | gama-glutamylglutathione <=> Reduced glutathione + 5-oxoprolinate | cytosol | 2.3.2.4 | - | 2570694, 6150932

Genes: NAGS, ACY1, ALDH18A1, ARG1, ARG2, CKMT1B, CKMT2, CKMT1A, CKB, CKM, GAMT, GATM, OTC, ODC1, OAT, SARDH, SRM, SMS, AQP9, CPS1, ALDH4A1, NIT2, AOC3, AOC1, PAOX, ACY3